Merged_Matrix_Aarash_Sampling (opencobra/cobratoolbox): Reactions with no subsystem (part 115 of 165)
Organism: Escherichia coli str. K-12 substr. MG1655
21493 reactions and 207 genes.

reaction | equation | compartment | EC | gene rule | PMID
tl_ini_b1207_18_rib | b1207_mRNA_1 + 18 fmet_tRNA_met + 18 H2O + 18 rib_30_ini + 18 rib_50 → 18 IF1_inact + 18 IF2-GDP + 18 IF3_inact + 18 H+ + 18 Phosphate + rib_ini_b1207_18 | several | - | - | -
tl_ini_b1207_1_rib | b1207_mRNA_1 + fmet_tRNA_met + H2O + rib_30_ini + rib_50 → IF1_inact + IF2-GDP + IF3_inact + H+ + Phosphate + rib_ini_b1207_1 | several | - | - | -
tl_ini_b1207_9_rib | b1207_mRNA_1 + 9 fmet_tRNA_met + 9 H2O + 9 rib_30_ini + 9 rib_50 → 9 IF1_inact + 9 IF2-GDP + 9 IF3_inact + 9 H+ + 9 Phosphate + rib_ini_b1207_9 | several | - | - | -
b1208_mRNA_CONV | b1208_mRNA → b1208_mRNA_1 | several | - | - | -
tl_ini_b1208_16_rib | b1208_mRNA_1 + 16 fmet_tRNA_met + 16 H2O + 16 rib_30_ini + 16 rib_50 → 16 IF1_inact + 16 IF2-GDP + 16 IF3_inact + 16 H+ + 16 Phosphate + rib_ini_b1208_16 | several | - | - | -
tl_ini_b1208_1_rib | b1208_mRNA_1 + fmet_tRNA_met + H2O + rib_30_ini + rib_50 → IF1_inact + IF2-GDP + IF3_inact + H+ + Phosphate + rib_ini_b1208_1 | several | - | - | -
tl_ini_b1208_8_rib | b1208_mRNA_1 + 8 fmet_tRNA_met + 8 H2O + 8 rib_30_ini + 8 rib_50 → 8 IF1_inact + 8 IF2-GDP + 8 IF3_inact + 8 H+ + 8 Phosphate + rib_ini_b1208_8 | several | - | - | -
b1209_mRNA_CONV | b1209_mRNA → b1209_mRNA_1 | several | - | - | -
tl_ini_b1209_12_rib | b1209_mRNA_1 + 12 fmet_tRNA_met + 12 H2O + 12 rib_30_ini + 12 rib_50 → 12 IF1_inact + 12 IF2-GDP + 12 IF3_inact + 12 H+ + 12 Phosphate + rib_ini_b1209_12 | several | - | - | -
tl_ini_b1209_1_rib | b1209_mRNA_1 + fmet_tRNA_met + H2O + rib_30_ini + rib_50 → IF1_inact + IF2-GDP + IF3_inact + H+ + Phosphate + rib_ini_b1209_1 | several | - | - | -
tl_ini_b1209_6_rib | b1209_mRNA_1 + 6 fmet_tRNA_met + 6 H2O + 6 rib_30_ini + 6 rib_50 → 6 IF1_inact + 6 IF2-GDP + 6 IF3_inact + 6 H+ + 6 Phosphate + rib_ini_b1209_6 | several | - | - | -
tscr_elo_TU0-8336_ini_rho_dep | GreA_mono + GreB_mono + Mfd_mono + NusA_mono + NusG_mono + Rho_hexa + RpoZ_mono + transcr_ini_TU0-8336_cplx ⇌ transcr_elo_TU0-8336_cplx | several | - | - | -
tscr_elo_term_TU0-8336_rho_dep | 248 ATP C10H12N5O13P3 + 257 CTP C9H12N3O14P3 + 251 GTP C10H12N5O14P3 + 3 H2O + transcr_elo_TU0-8336_cplx + 230 UTP C9H11N2O15P3 → GreA_mono_inact + GreB_mono_inact + Mfd_mono_inact + NusA_mono_inact + NusG_mono_inact + Rho_hexa_inact + RpoZ_mono_inact + TU0-8336_DNA_neu + 3 ADP C10H12N5O10P2 + b4232_mRNA + 3 H+ + hRNAP_inact + 3 Phosphate + 983 Diphosphate | several | - | - | -
TU0-8336_DNA_act_bind | TU0-8336_DNA_neu → TU0-8336_DNA_act | several | - | - | -
tscr_ini_TU0-8336 | RNAP_70 + TU0-8336_DNA_act + 6 ATP C10H12N5O13P3 + CTP C9H12N3O14P3 + 5 GTP C10H12N5O14P3 + 4 UTP C9H11N2O15P3 → RpoD_mono_inact + 15 Diphosphate + transcr_ini_TU0-8336_cplx | several | - | - | -
b4232_mRNA_CONV | b4232_mRNA → b4232_mRNA_1 | several | - | - | -
tl_ini_b4232_19_rib | b4232_mRNA_1 + 19 fmet_tRNA_met + 19 H2O + 19 rib_30_ini + 19 rib_50 → 19 IF1_inact + 19 IF2-GDP + 19 IF3_inact + 19 H+ + 19 Phosphate + rib_ini_b4232_19 | several | - | - | -
tl_ini_b4232_1_rib | b4232_mRNA_1 + fmet_tRNA_met + H2O + rib_30_ini + rib_50 → IF1_inact + IF2-GDP + IF3_inact + H+ + Phosphate + rib_ini_b4232_1 | several | - | - | -
tl_ini_b4232_9_rib | b4232_mRNA_1 + 9 fmet_tRNA_met + 9 H2O + 9 rib_30_ini + 9 rib_50 → 9 IF1_inact + 9 IF2-GDP + 9 IF3_inact + 9 H+ + 9 Phosphate + rib_ini_b4232_9 | several | - | - | -
tscr_elo_TU0-8464_ini_rho_dep | GreA_mono + GreB_mono + Mfd_mono + NusA_mono + NusG_mono + Rho_hexa + RpoZ_mono + transcr_ini_TU0-8464_cplx ⇌ transcr_elo_TU0-8464_cplx | several | - | - | -
tscr_elo_term_TU0-8464_rho_dep | 109 ATP C10H12N5O13P3 + 67 CTP C9H12N3O14P3 + 97 GTP C10H12N5O14P3 + 3 H2O + transcr_elo_TU0-8464_cplx + 80 UTP C9H11N2O15P3 → GreA_mono_inact + GreB_mono_inact + Mfd_mono_inact + NusA_mono_inact + NusG_mono_inact + Rho_hexa_inact + RpoZ_mono_inact + TU0-8464_DNA_neu + 3 ADP C10H12N5O10P2 + b3986_v1_mRNA + 3 H+ + hRNAP_inact + 3 Phosphate + 350 Diphosphate | several | - | - | -
TU0-8464_DNA_act_bind | TU0-8464_DNA_neu → TU0-8464_DNA_act | several | - | - | -
tscr_ini_TU0-8464 | RNAP_70 + TU0-8464_DNA_act + 6 ATP C10H12N5O13P3 + 3 CTP C9H12N3O14P3 + 2 GTP C10H12N5O14P3 + 5 UTP C9H11N2O15P3 → RpoD_mono_inact + 15 Diphosphate + transcr_ini_TU0-8464_cplx | several | - | - | -
b3986_v1_mRNA_CONV | b3986_v1_mRNA → b3986_mRNA_1 | several | - | - | -
tscr_elo_TU0-8472_ini_rho_dep | GreA_mono + GreB_mono + Mfd_mono + NusA_mono + NusG_mono + Rho_hexa + RpoZ_mono + transcr_ini_TU0-8472_cplx ⇌ transcr_elo_TU0-8472_cplx | several | - | - | -
tscr_elo_term_TU0-8472_rho_dep | 321 ATP C10H12N5O13P3 + 321 CTP C9H12N3O14P3 + 372 GTP C10H12N5O14P3 + 3 H2O + transcr_elo_TU0-8472_cplx + 305 UTP C9H11N2O15P3 → GreA_mono_inact + GreB_mono_inact + Mfd_mono_inact + NusA_mono_inact + NusG_mono_inact + Rho_hexa_inact + RpoZ_mono_inact + TU0-8472_DNA_neu + 3 ADP C10H12N5O10P2 + b2818_mRNA + 3 H+ + hRNAP_inact + 3 Phosphate + 1316 Diphosphate | several | - | - | -
TU0-8472_DNA_act_bind | TU0-8472_DNA_neu → TU0-8472_DNA_act | several | - | - | -
tscr_ini_TU0-8472 | RNAP_70 + TU0-8472_DNA_act + 6 ATP C10H12N5O13P3 + CTP C9H12N3O14P3 + 6 GTP C10H12N5O14P3 + 3 UTP C9H11N2O15P3 → RpoD_mono_inact + 15 Diphosphate + transcr_ini_TU0-8472_cplx | several | - | - | -
b2818_mRNA_CONV | b2818_mRNA → b2818_mRNA_1 | several | - | - | -
tl_ini_b2818_13_rib | b2818_mRNA_1 + 13 fmet_tRNA_met + 13 H2O + 13 rib_30_ini + 13 rib_50 → 13 IF1_inact + 13 IF2-GDP + 13 IF3_inact + 13 H+ + 13 Phosphate + rib_ini_b2818_13 | several | - | - | -
tl_ini_b2818_1_rib | b2818_mRNA_1 + fmet_tRNA_met + H2O + rib_30_ini + rib_50 → IF1_inact + IF2-GDP + IF3_inact + H+ + Phosphate + rib_ini_b2818_1 | several | - | - | -
tl_ini_b2818_26_rib | b2818_mRNA_1 + 26 fmet_tRNA_met + 26 H2O + 26 rib_30_ini + 26 rib_50 → 26 IF1_inact + 26 IF2-GDP + 26 IF3_inact + 26 H+ + 26 Phosphate + rib_ini_b2818_26 | several | - | - | -
tscr_elo_TU0-8474_ini | GreA_mono + GreB_mono + Mfd_mono + NusA_mono + NusG_mono + RpoZ_mono + transcr_ini_TU0-8474_cplx ⇌ transcr_elo_TU0-8474_cplx | several | - | - | -
tscr_elo_term_TU0-8474 | 67 ATP C10H12N5O13P3 + 73 CTP C9H12N3O14P3 + 61 GTP C10H12N5O14P3 + transcr_elo_TU0-8474_cplx + 53 UTP C9H11N2O15P3 → GreA_mono_inact + GreB_mono_inact + Mfd_mono_inact + NusA_mono_inact + NusG_mono_inact + RpoZ_mono_inact + TU0-8474_DNA_neu + b3165_v1_mRNA + hRNAP_inact + 254 Diphosphate | several | - | - | -
TU0-8474_DNA_act_bind | TU0-8474_DNA_neu → TU0-8474_DNA_act | several | - | - | -
tscr_ini_TU0-8474 | RNAP_70 + TU0-8474_DNA_act + 4 ATP C10H12N5O13P3 + 3 CTP C9H12N3O14P3 + 3 GTP C10H12N5O14P3 + 6 UTP C9H11N2O15P3 → RpoD_mono_inact + 15 Diphosphate + transcr_ini_TU0-8474_cplx | several | - | - | -
b3165_v1_mRNA_CONV | b3165_v1_mRNA → b3165_mRNA_1 | several | - | - | -
tscr_elo_TU0-8477_ini_rho_dep | GreA_mono + GreB_mono + Mfd_mono + NusA_mono + NusG_mono + Rho_hexa + RpoZ_mono + transcr_ini_TU0-8477_cplx ⇌ transcr_elo_TU0-8477_cplx | several | - | - | -
tscr_elo_term_TU0-8477_rho_dep | 332 ATP C10H12N5O13P3 + 345 CTP C9H12N3O14P3 + 406 GTP C10H12N5O14P3 + 3 H2O + transcr_elo_TU0-8477_cplx + 290 UTP C9H11N2O15P3 → GreA_mono_inact + GreB_mono_inact + Mfd_mono_inact + NusA_mono_inact + NusG_mono_inact + Rho_hexa_inact + RpoZ_mono_inact + TU0-8477_DNA_neu + 3 ADP C10H12N5O10P2 + b0526_mRNA + 3 H+ + hRNAP_inact + 3 Phosphate + 1370 Diphosphate | several | - | - | -
TU0-8477_DNA_act_bind | TU0-8477_DNA_neu → TU0-8477_DNA_act | several | - | - | -
tscr_ini_TU0-8477 | RNAP_70 + TU0-8477_DNA_act + 7 ATP C10H12N5O13P3 + 3 CTP C9H12N3O14P3 + GTP C10H12N5O14P3 + 5 UTP C9H11N2O15P3 → RpoD_mono_inact + 15 Diphosphate + transcr_ini_TU0-8477_cplx | several | - | - | -
b0526_mRNA_CONV | b0526_mRNA → b0526_mRNA_1 | several | - | - | -
tl_ini_b0526_13_rib | b0526_mRNA_1 + 13 fmet_tRNA_met + 13 H2O + 13 rib_30_ini + 13 rib_50 → 13 IF1_inact + 13 IF2-GDP + 13 IF3_inact + 13 H+ + 13 Phosphate + rib_ini_b0526_13 | several | - | - | -
tl_ini_b0526_1_rib | b0526_mRNA_1 + fmet_tRNA_met + H2O + rib_30_ini + rib_50 → IF1_inact + IF2-GDP + IF3_inact + H+ + Phosphate + rib_ini_b0526_1 | several | - | - | -
tl_ini_b0526_27_rib | b0526_mRNA_1 + 27 fmet_tRNA_met + 27 H2O + 27 rib_30_ini + 27 rib_50 → 27 IF1_inact + 27 IF2-GDP + 27 IF3_inact + 27 H+ + 27 Phosphate + rib_ini_b0526_27 | several | - | - | -
tscr_elo_TU0-8492_ini_rho_dep | GreA_mono + GreB_mono + Mfd_mono + NusA_mono + NusG_mono + Rho_hexa + RpoZ_mono + transcr_ini_TU0-8492_cplx ⇌ transcr_elo_TU0-8492_cplx | several | - | - | -
tscr_elo_term_TU0-8492_rho_dep | 145 ATP C10H12N5O13P3 + 135 CTP C9H12N3O14P3 + 130 GTP C10H12N5O14P3 + 3 H2O + transcr_elo_TU0-8492_cplx + 108 UTP C9H11N2O15P3 → GreA_mono_inact + GreB_mono_inact + Mfd_mono_inact + NusA_mono_inact + NusG_mono_inact + Rho_hexa_inact + RpoZ_mono_inact + TU0-8492_DNA_neu + 3 ADP C10H12N5O10P2 + b4226_mRNA + 3 H+ + hRNAP_inact + 3 Phosphate + 515 Diphosphate | several | - | - | -
TU0-8492_DNA_act_bind | TU0-8492_DNA_neu → TU0-8492_DNA_act | several | - | - | -
tscr_ini_TU0-8492 | RNAP_70 + TU0-8492_DNA_act + 5 ATP C10H12N5O13P3 + 4 CTP C9H12N3O14P3 + 3 GTP C10H12N5O14P3 + 4 UTP C9H11N2O15P3 → RpoD_mono_inact + 15 Diphosphate + transcr_ini_TU0-8492_cplx | several | - | - | -
b4226_mRNA_CONV | b4226_mRNA → b4226_mRNA_1 | several | - | - | -
tl_ini_b4226_10_rib | b4226_mRNA_1 + 10 fmet_tRNA_met + 10 H2O + 10 rib_30_ini + 10 rib_50 → 10 IF1_inact + 10 IF2-GDP + 10 IF3_inact + 10 H+ + 10 Phosphate + rib_ini_b4226_10 | several | - | - | -
tl_ini_b4226_1_rib | b4226_mRNA_1 + fmet_tRNA_met + H2O + rib_30_ini + rib_50 → IF1_inact + IF2-GDP + IF3_inact + H+ + Phosphate + rib_ini_b4226_1 | several | - | - | -
tl_ini_b4226_5_rib | b4226_mRNA_1 + 5 fmet_tRNA_met + 5 H2O + 5 rib_30_ini + 5 rib_50 → 5 IF1_inact + 5 IF2-GDP + 5 IF3_inact + 5 H+ + 5 Phosphate + rib_ini_b4226_5 | several | - | - | -
tscr_elo_TU0-8493_ini_rho_dep | GreA_mono + GreB_mono + Mfd_mono + NusA_mono + NusG_mono + Rho_hexa + RpoZ_mono + transcr_ini_TU0-8493_cplx ⇌ transcr_elo_TU0-8493_cplx | several | - | - | -
tscr_elo_term_TU0-8493_rho_dep | 191 ATP C10H12N5O13P3 + 213 CTP C9H12N3O14P3 + 224 GTP C10H12N5O14P3 + 3 H2O + transcr_elo_TU0-8493_cplx + 169 UTP C9H11N2O15P3 → GreA_mono_inact + GreB_mono_inact + Mfd_mono_inact + NusA_mono_inact + NusG_mono_inact + Rho_hexa_inact + RpoZ_mono_inact + TU0-8493_DNA_neu + 3 ADP C10H12N5O10P2 + b0386_mRNA + 3 H+ + hRNAP_inact + 3 Phosphate + 794 Diphosphate | several | - | - | -
TU0-8493_DNA_act_bind | TU0-8493_DNA_neu → TU0-8493_DNA_act | several | - | - | -
tscr_ini_TU0-8493 | RNAP_70 + TU0-8493_DNA_act + 9 ATP C10H12N5O13P3 + CTP C9H12N3O14P3 + 4 GTP C10H12N5O14P3 + 2 UTP C9H11N2O15P3 → RpoD_mono_inact + 15 Diphosphate + transcr_ini_TU0-8493_cplx | several | - | - | -
b0386_mRNA_CONV | b0386_mRNA → b0386_mRNA_1 | several | - | - | -
tl_ini_b0386_15_rib | b0386_mRNA_1 + 15 fmet_tRNA_met + 15 H2O + 15 rib_30_ini + 15 rib_50 → 15 IF1_inact + 15 IF2-GDP + 15 IF3_inact + 15 H+ + 15 Phosphate + rib_ini_b0386_15 | several | - | - | -
tl_ini_b0386_1_rib | b0386_mRNA_1 + fmet_tRNA_met + H2O + rib_30_ini + rib_50 → IF1_inact + IF2-GDP + IF3_inact + H+ + Phosphate + rib_ini_b0386_1 | several | - | - | -
tl_ini_b0386_7_rib | b0386_mRNA_1 + 7 fmet_tRNA_met + 7 H2O + 7 rib_30_ini + 7 rib_50 → 7 IF1_inact + 7 IF2-GDP + 7 IF3_inact + 7 H+ + 7 Phosphate + rib_ini_b0386_7 | several | - | - | -
tscr_elo_TU0-8494_ini_rho_dep | GreA_mono + GreB_mono + Mfd_mono + NusA_mono + NusG_mono + Rho_hexa + RpoZ_mono + transcr_ini_TU0-8494_cplx ⇌ transcr_elo_TU0-8494_cplx | several | - | - | -
tscr_elo_term_TU0-8494_rho_dep | 248 ATP C10H12N5O13P3 + 285 CTP C9H12N3O14P3 + 343 GTP C10H12N5O14P3 + 3 H2O + transcr_elo_TU0-8494_cplx + 290 UTP C9H11N2O15P3 → GreA_mono_inact + GreB_mono_inact + Mfd_mono_inact + NusA_mono_inact + NusG_mono_inact + Rho_hexa_inact + RpoZ_mono_inact + TU0-8494_DNA_neu + 3 ADP C10H12N5O10P2 + b1849_mRNA + 3 H+ + hRNAP_inact + 3 Phosphate + 1163 Diphosphate | several | - | - | -
TU0-8494_DNA_act_bind | TU0-8494_DNA_neu → TU0-8494_DNA_act | several | - | - | -
tscr_ini_TU0-8494 | RNAP_70 + TU0-8494_DNA_act + 5 ATP C10H12N5O13P3 + 2 CTP C9H12N3O14P3 + 4 GTP C10H12N5O14P3 + 5 UTP C9H11N2O15P3 → RpoD_mono_inact + 15 Diphosphate + transcr_ini_TU0-8494_cplx | several | - | - | -
b1849_mRNA_CONV | b1849_mRNA → b1849_mRNA_1 | several | - | - | -
tl_ini_b1849_11_rib | b1849_mRNA_1 + 11 fmet_tRNA_met + 11 H2O + 11 rib_30_ini + 11 rib_50 → 11 IF1_inact + 11 IF2-GDP + 11 IF3_inact + 11 H+ + 11 Phosphate + rib_ini_b1849_11 | several | - | - | -
tl_ini_b1849_1_rib | b1849_mRNA_1 + fmet_tRNA_met + H2O + rib_30_ini + rib_50 → IF1_inact + IF2-GDP + IF3_inact + H+ + Phosphate + rib_ini_b1849_1 | several | - | - | -
tl_ini_b1849_23_rib | b1849_mRNA_1 + 23 fmet_tRNA_met + 23 H2O + 23 rib_30_ini + 23 rib_50 → 23 IF1_inact + 23 IF2-GDP + 23 IF3_inact + 23 H+ + 23 Phosphate + rib_ini_b1849_23 | several | - | - | -
tscr_elo_TU0-8502_ini_rho_dep | GreA_mono + GreB_mono + Mfd_mono + NusA_mono + NusG_mono + Rho_hexa + RpoZ_mono + transcr_ini_TU0-8502_cplx ⇌ transcr_elo_TU0-8502_cplx | several | - | - | -
tscr_elo_term_TU0-8502_rho_dep | 928 ATP C10H12N5O13P3 + 949 CTP C9H12N3O14P3 + 1107 GTP C10H12N5O14P3 + 3 H2O + transcr_elo_TU0-8502_cplx + 820 UTP C9H11N2O15P3 → GreA_mono_inact + GreB_mono_inact + Mfd_mono_inact + NusA_mono_inact + NusG_mono_inact + Rho_hexa_inact + RpoZ_mono_inact + TU0-8502_DNA_neu + TU0-8502_mRNA + 3 ADP C10H12N5O10P2 + 3 H+ + hRNAP_inact + 3 Phosphate + 3801 Diphosphate | several | - | - | -
TU0-8502_DNA_act_bind | TU0-8502_DNA_neu → TU0-8502_DNA_act | several | - | - | -
tscr_ini_TU0-8502 | RNAP_70 + TU0-8502_DNA_act + 4 ATP C10H12N5O13P3 + 2 CTP C9H12N3O14P3 + 5 GTP C10H12N5O14P3 + 5 UTP C9H11N2O15P3 → RpoD_mono_inact + 15 Diphosphate + transcr_ini_TU0-8502_cplx | several | - | - | -
TU0-8502_cleavage_cplx | RNase_III_dim + TU0-8502_mRNA ⇌ TU0-8502_mRNA_cleav_cplx | several | - | - | -
TU0-8502_cleavage | TU0-8502_mRNA_cleav_cplx + 219 H2O → RNase_III_dim_inact + 74 AMP C10H12N5O7P + b4178_mRNA + b4179_mRNA + b4180_mRNA + 46 CMP C9H12N3O8P + 49 GMP C10H12N5O8P + 219 H+ + 48 UMP C9H11N2O9P | several | - | - | -
b4178_mRNA_CONV | b4178_mRNA → b4178_mRNA_1 | several | - | - | -
tl_ini_b4178_1_rib | b4178_mRNA_1 + fmet_tRNA_met + H2O + rib_30_ini + rib_50 → IF1_inact + IF2-GDP + IF3_inact + H+ + Phosphate + rib_ini_b4178_1 | several | - | - | -
tl_ini_b4178_4_rib | b4178_mRNA_1 + 4 fmet_tRNA_met + 4 H2O + 4 rib_30_ini + 4 rib_50 → 4 IF1_inact + 4 IF2-GDP + 4 IF3_inact + 4 H+ + 4 Phosphate + rib_ini_b4178_4 | several | - | - | -
tl_ini_b4178_8_rib | b4178_mRNA_1 + 8 fmet_tRNA_met + 8 H2O + 8 rib_30_ini + 8 rib_50 → 8 IF1_inact + 8 IF2-GDP + 8 IF3_inact + 8 H+ + 8 Phosphate + rib_ini_b4178_8 | several | - | - | -
b4179_mRNA_CONV | b4179_mRNA → b4179_mRNA_1 | several | - | - | -
tl_ini_b4179_1_rib | b4179_mRNA_1 + fmet_tRNA_met + H2O + rib_30_ini + rib_50 → IF1_inact + IF2-GDP + IF3_inact + H+ + Phosphate + rib_ini_b4179_1 | several | - | - | -
tl_ini_b4179_23_rib | b4179_mRNA_1 + 23 fmet_tRNA_met + 23 H2O + 23 rib_30_ini + 23 rib_50 → 23 IF1_inact + 23 IF2-GDP + 23 IF3_inact + 23 H+ + 23 Phosphate + rib_ini_b4179_23 | several | - | - | -
tl_ini_b4179_47_rib | b4179_mRNA_1 + 47 fmet_tRNA_met + 47 H2O + 47 rib_30_ini + 47 rib_50 → 47 IF1_inact + 47 IF2-GDP + 47 IF3_inact + 47 H+ + 47 Phosphate + rib_ini_b4179_47 | several | - | - | -
b4180_mRNA_CONV | b4180_mRNA → b4180_mRNA_1 | several | - | - | -
tl_ini_b4180_14_rib | b4180_mRNA_1 + 14 fmet_tRNA_met + 14 H2O + 14 rib_30_ini + 14 rib_50 → 14 IF1_inact + 14 IF2-GDP + 14 IF3_inact + 14 H+ + 14 Phosphate + rib_ini_b4180_14 | several | - | - | -
tl_ini_b4180_1_rib | b4180_mRNA_1 + fmet_tRNA_met + H2O + rib_30_ini + rib_50 → IF1_inact + IF2-GDP + IF3_inact + H+ + Phosphate + rib_ini_b4180_1 | several | - | - | -
tl_ini_b4180_7_rib | b4180_mRNA_1 + 7 fmet_tRNA_met + 7 H2O + 7 rib_30_ini + 7 rib_50 → 7 IF1_inact + 7 IF2-GDP + 7 IF3_inact + 7 H+ + 7 Phosphate + rib_ini_b4180_7 | several | - | - | -
tscr_elo_TU0-8505_ini_rho_dep | GreA_mono + GreB_mono + Mfd_mono + NusA_mono + NusG_mono + Rho_hexa + RpoZ_mono + transcr_ini_TU0-8505_cplx ⇌ transcr_elo_TU0-8505_cplx | several | - | - | -
tscr_elo_term_TU0-8505_rho_dep | 242 ATP C10H12N5O13P3 + 202 CTP C9H12N3O14P3 + 239 GTP C10H12N5O14P3 + 3 H2O + transcr_elo_TU0-8505_cplx + 177 UTP C9H11N2O15P3 → GreA_mono_inact + GreB_mono_inact + Mfd_mono_inact + NusA_mono_inact + NusG_mono_inact + Rho_hexa_inact + RpoZ_mono_inact + TU0-8505_DNA_neu + 3 ADP C10H12N5O10P2 + b4022_mRNA + 3 H+ + hRNAP_inact + 3 Phosphate + 857 Diphosphate | several | - | - | -
TU0-8505_DNA_act_bind | TU0-8505_DNA_neu → TU0-8505_DNA_act | several | - | - | -
tscr_ini_TU0-8505 | RNAP_70 + TU0-8505_DNA_act + 3 ATP C10H12N5O13P3 + 6 CTP C9H12N3O14P3 + 3 GTP C10H12N5O14P3 + 4 UTP C9H11N2O15P3 → RpoD_mono_inact + 15 Diphosphate + transcr_ini_TU0-8505_cplx | several | - | - | -
b4022_mRNA_CONV | b4022_mRNA → b4022_mRNA_1 | several | - | - | -
tl_ini_b4022_17_rib | b4022_mRNA_1 + 17 fmet_tRNA_met + 17 H2O + 17 rib_30_ini + 17 rib_50 → 17 IF1_inact + 17 IF2-GDP + 17 IF3_inact + 17 H+ + 17 Phosphate + rib_ini_b4022_17 | several | - | - | -
tl_ini_b4022_1_rib | b4022_mRNA_1 + fmet_tRNA_met + H2O + rib_30_ini + rib_50 → IF1_inact + IF2-GDP + IF3_inact + H+ + Phosphate + rib_ini_b4022_1 | several | - | - | -
tl_ini_b4022_8_rib | b4022_mRNA_1 + 8 fmet_tRNA_met + 8 H2O + 8 rib_30_ini + 8 rib_50 → 8 IF1_inact + 8 IF2-GDP + 8 IF3_inact + 8 H+ + 8 Phosphate + rib_ini_b4022_8 | several | - | - | -
tscr_elo_TU0-8506_ini_rho_dep | GreA_mono + GreB_mono + Mfd_mono + NusA_mono + NusG_mono + Rho_hexa + RpoZ_mono + transcr_ini_TU0-8506_cplx ⇌ transcr_elo_TU0-8506_cplx | several | - | - | -
tscr_elo_term_TU0-8506_rho_dep | 54 ATP C10H12N5O13P3 + 56 CTP C9H12N3O14P3 + 46 GTP C10H12N5O14P3 + 3 H2O + transcr_elo_TU0-8506_cplx + 44 UTP C9H11N2O15P3 → GreA_mono_inact + GreB_mono_inact + Mfd_mono_inact + NusA_mono_inact + NusG_mono_inact + Rho_hexa_inact + RpoZ_mono_inact + TU0-8506_DNA_neu + 3 ADP C10H12N5O10P2 + b3936_mRNA + 3 H+ + hRNAP_inact + 3 Phosphate + 197 Diphosphate | several | - | - | -
TU0-8506_DNA_act_bind | TU0-8506_DNA_neu → TU0-8506_DNA_act | several | - | - | -
tscr_ini_TU0-8506 | RNAP_70 + TU0-8506_DNA_act + 9 ATP C10H12N5O13P3 + CTP C9H12N3O14P3 + 2 GTP C10H12N5O14P3 + 4 UTP C9H11N2O15P3 → RpoD_mono_inact + 15 Diphosphate + transcr_ini_TU0-8506_cplx | several | - | - | -
b3936_mRNA_CONV | b3936_mRNA → b3936_mRNA_1 | several | - | - | -
tl_ini_b3936_1_rib | b3936_mRNA_1 + fmet_tRNA_met + H2O + rib_30_ini + rib_50 → IF1_inact + IF2-GDP + IF3_inact + H+ + Phosphate + rib_ini_b3936_1 | several | - | - | -
tl_ini_b3936_2_rib | b3936_mRNA_1 + 2 fmet_tRNA_met + 2 H2O + 2 rib_30_ini + 2 rib_50 → 2 IF1_inact + 2 IF2-GDP + 2 IF3_inact + 2 H+ + 2 Phosphate + rib_ini_b3936_2 | several | - | - | -
tl_ini_b3936_4_rib | b3936_mRNA_1 + 4 fmet_tRNA_met + 4 H2O + 4 rib_30_ini + 4 rib_50 → 4 IF1_inact + 4 IF2-GDP + 4 IF3_inact + 4 H+ + 4 Phosphate + rib_ini_b3936_4 | several | - | - | -
tscr_elo_TU0-8510_ini_rho_dep | GreA_mono + GreB_mono + Mfd_mono + NusA_mono + NusG_mono + Rho_hexa + RpoZ_mono + transcr_ini_TU0-8510_cplx ⇌ transcr_elo_TU0-8510_cplx | several | - | - | -
tscr_elo_term_TU0-8510_rho_dep | 53 ATP C10H12N5O13P3 + 63 CTP C9H12N3O14P3 + 63 GTP C10H12N5O14P3 + 3 H2O + transcr_elo_TU0-8510_cplx + 54 UTP C9H11N2O15P3 → GreA_mono_inact + GreB_mono_inact + Mfd_mono_inact + NusA_mono_inact + NusG_mono_inact + Rho_hexa_inact + RpoZ_mono_inact + TU0-8510_DNA_neu + 3 ADP C10H12N5O10P2 + b3470_mRNA + 3 H+ + hRNAP_inact + 3 Phosphate + 230 Diphosphate | several | - | - | -
TU0-8510_DNA_act_bind | TU0-8510_DNA_neu → TU0-8510_DNA_act | several | - | - | -
tscr_ini_TU0-8510 | RNAP_70 + TU0-8510_DNA_act + 3 ATP C10H12N5O13P3 + 4 CTP C9H12N3O14P3 + 2 GTP C10H12N5O14P3 + 7 UTP C9H11N2O15P3 → RpoD_mono_inact + 15 Diphosphate + transcr_ini_TU0-8510_cplx | several | - | - | -
b3470_mRNA_CONV | b3470_mRNA → b3470_mRNA_1 | several | - | - | -
tl_ini_b3470_1_rib | b3470_mRNA_1 + fmet_tRNA_met + H2O + rib_30_ini + rib_50 → IF1_inact + IF2-GDP + IF3_inact + H+ + Phosphate + rib_ini_b3470_1 | several | - | - | -
tl_ini_b3470_2_rib | b3470_mRNA_1 + 2 fmet_tRNA_met + 2 H2O + 2 rib_30_ini + 2 rib_50 → 2 IF1_inact + 2 IF2-GDP + 2 IF3_inact + 2 H+ + 2 Phosphate + rib_ini_b3470_2 | several | - | - | -
tl_ini_b3470_4_rib | b3470_mRNA_1 + 4 fmet_tRNA_met + 4 H2O + 4 rib_30_ini + 4 rib_50 → 4 IF1_inact + 4 IF2-GDP + 4 IF3_inact + 4 H+ + 4 Phosphate + rib_ini_b3470_4 | several | - | - | -
tscr_elo_TU0-8529_ini_rho_dep | GreA_mono + GreB_mono + Mfd_mono + NusA_mono + NusG_mono + Rho_hexa + RpoZ_mono + transcr_ini_TU0-8529_cplx ⇌ transcr_elo_TU0-8529_cplx | several | - | - | -
tscr_elo_term_TU0-8529_rho_dep | 346 ATP C10H12N5O13P3 + 357 CTP C9H12N3O14P3 + 396 GTP C10H12N5O14P3 + 3 H2O + transcr_elo_TU0-8529_cplx + 337 UTP C9H11N2O15P3 → GreA_mono_inact + GreB_mono_inact + Mfd_mono_inact + NusA_mono_inact + NusG_mono_inact + Rho_hexa_inact + RpoZ_mono_inact + TU0-8529_DNA_neu + 3 ADP C10H12N5O10P2 + b0423_mRNA + 3 H+ + hRNAP_inact + 3 Phosphate + 1433 Diphosphate | several | - | - | -
TU0-8529_DNA_act_bind | TU0-8529_DNA_neu → TU0-8529_DNA_act | several | - | - | -
tscr_ini_TU0-8529 | RNAP_70 + TU0-8529_DNA_act + 6 ATP C10H12N5O13P3 + CTP C9H12N3O14P3 + 2 GTP C10H12N5O14P3 + 7 UTP C9H11N2O15P3 → RpoD_mono_inact + 15 Diphosphate + transcr_ini_TU0-8529_cplx | several | - | - | -
b0423_mRNA_CONV | b0423_mRNA → b0423_mRNA_1 | several | - | - | -
tl_ini_b0423_14_rib | b0423_mRNA_1 + 14 fmet_tRNA_met + 14 H2O + 14 rib_30_ini + 14 rib_50 → 14 IF1_inact + 14 IF2-GDP + 14 IF3_inact + 14 H+ + 14 Phosphate + rib_ini_b0423_14 | several | - | - | -
tl_ini_b0423_1_rib | b0423_mRNA_1 + fmet_tRNA_met + H2O + rib_30_ini + rib_50 → IF1_inact + IF2-GDP + IF3_inact + H+ + Phosphate + rib_ini_b0423_1 | several | - | - | -
tl_ini_b0423_28_rib | b0423_mRNA_1 + 28 fmet_tRNA_met + 28 H2O + 28 rib_30_ini + 28 rib_50 → 28 IF1_inact + 28 IF2-GDP + 28 IF3_inact + 28 H+ + 28 Phosphate + rib_ini_b0423_28 | several | - | - | -
tscr_elo_TU0-8665_ini_rho_dep | GreA_mono + GreB_mono + Mfd_mono + NusA_mono + NusG_mono + Rho_hexa + RpoZ_mono + transcr_ini_TU0-8665_cplx ⇌ transcr_elo_TU0-8665_cplx | several | - | - | -
tscr_elo_term_TU0-8665_rho_dep | 146 ATP C10H12N5O13P3 + 162 CTP C9H12N3O14P3 + 196 GTP C10H12N5O14P3 + 3 H2O + transcr_elo_TU0-8665_cplx + 131 UTP C9H11N2O15P3 → GreA_mono_inact + GreB_mono_inact + Mfd_mono_inact + NusA_mono_inact + NusG_mono_inact + Rho_hexa_inact + RpoZ_mono_inact + TU0-8665_DNA_neu + 3 ADP C10H12N5O10P2 + b4395_mRNA + 3 H+ + hRNAP_inact + 3 Phosphate + 632 Diphosphate | several | - | - | -
TU0-8665_DNA_act_bind | TU0-8665_DNA_neu → TU0-8665_DNA_act | several | - | - | -
tscr_ini_TU0-8665 | RNAP_70 + TU0-8665_DNA_act + 5 ATP C10H12N5O13P3 + 3 CTP C9H12N3O14P3 + 3 GTP C10H12N5O14P3 + 5 UTP C9H11N2O15P3 → RpoD_mono_inact + 15 Diphosphate + transcr_ini_TU0-8665_cplx | several | - | - | -
b4395_mRNA_CONV | b4395_mRNA → b4395_mRNA_1 | several | - | - | -
tscr_elo_TU0-8774_ini_rho_dep | GreA_mono + GreB_mono + Mfd_mono + NusA_mono + NusG_mono + Rho_hexa + RpoZ_mono + transcr_ini_TU0-8774_cplx ⇌ transcr_elo_TU0-8774_cplx | several | - | - | -
tscr_elo_term_TU0-8774_rho_dep | 168 ATP C10H12N5O13P3 + 172 CTP C9H12N3O14P3 + 160 GTP C10H12N5O14P3 + 3 H2O + transcr_elo_TU0-8774_cplx + 150 UTP C9H11N2O15P3 → GreA_mono_inact + GreB_mono_inact + Mfd_mono_inact + NusA_mono_inact + NusG_mono_inact + Rho_hexa_inact + RpoZ_mono_inact + TU0-8774_DNA_neu + 3 ADP C10H12N5O10P2 + b0126_mRNA + 3 H+ + hRNAP_inact + 3 Phosphate + 647 Diphosphate | several | - | - | -
TU0-8774_DNA_act_bind | TU0-8774_DNA_neu → TU0-8774_DNA_act | several | - | - | -
tscr_ini_TU0-8774 | RNAP_70 + TU0-8774_DNA_act + 9 ATP C10H12N5O13P3 + CTP C9H12N3O14P3 + 3 GTP C10H12N5O14P3 + 3 UTP C9H11N2O15P3 → RpoD_mono_inact + 15 Diphosphate + transcr_ini_TU0-8774_cplx | several | - | - | -
b0126_mRNA_CONV | b0126_mRNA → b0126_mRNA_1 | several | - | - | -
tscr_elo_TU0-8823_ini_rho_dep | GreA_mono + GreB_mono + Mfd_mono + NusA_mono + NusG_mono + Rho_hexa + RpoZ_mono + transcr_ini_TU0-8823_cplx ⇌ transcr_elo_TU0-8823_cplx | several | - | - | -
tscr_elo_term_TU0-8823_rho_dep | 457 ATP C10H12N5O13P3 + 475 CTP C9H12N3O14P3 + 579 GTP C10H12N5O14P3 + 3 H2O + transcr_elo_TU0-8823_cplx + 483 UTP C9H11N2O15P3 → GreA_mono_inact + GreB_mono_inact + Mfd_mono_inact + NusA_mono_inact + NusG_mono_inact + Rho_hexa_inact + RpoZ_mono_inact + TU0-8823_DNA_neu + 3 ADP C10H12N5O10P2 + b2324_mRNA + 3 H+ + hRNAP_inact + 3 Phosphate + 1991 Diphosphate | several | - | - | -
TU0-8823_DNA_act_bind | TU0-8823_DNA_neu → TU0-8823_DNA_act | several | - | - | -
tscr_ini_TU0-8823 | RNAP_70 + TU0-8823_DNA_act + 6 ATP C10H12N5O13P3 + 5 CTP C9H12N3O14P3 + 2 GTP C10H12N5O14P3 + 3 UTP C9H11N2O15P3 → RpoD_mono_inact + 15 Diphosphate + transcr_ini_TU0-8823_cplx | several | - | - | -
b2324_mRNA_CONV | b2324_mRNA → b2324_mRNA_1 | several | - | - | -
tl_ini_b2324_19_rib | b2324_mRNA_1 + 19 fmet_tRNA_met + 19 H2O + 19 rib_30_ini + 19 rib_50 → 19 IF1_inact + 19 IF2-GDP + 19 IF3_inact + 19 H+ + 19 Phosphate + rib_ini_b2324_19 | several | - | - | -
tl_ini_b2324_1_rib | b2324_mRNA_1 + fmet_tRNA_met + H2O + rib_30_ini + rib_50 → IF1_inact + IF2-GDP + IF3_inact + H+ + Phosphate + rib_ini_b2324_1 | several | - | - | -
tl_ini_b2324_39_rib | b2324_mRNA_1 + 39 fmet_tRNA_met + 39 H2O + 39 rib_30_ini + 39 rib_50 → 39 IF1_inact + 39 IF2-GDP + 39 IF3_inact + 39 H+ + 39 Phosphate + rib_ini_b2324_39 | several | - | - | -
tscr_elo_TU0-8855_ini | GreA_mono + GreB_mono + Mfd_mono + NusA_mono + NusG_mono + RpoZ_mono + transcr_ini_TU0-8855_cplx ⇌ transcr_elo_TU0-8855_cplx | several | - | - | -
tscr_elo_term_TU0-8855 | 136 ATP C10H12N5O13P3 + 120 CTP C9H12N3O14P3 + 112 GTP C10H12N5O14P3 + transcr_elo_TU0-8855_cplx + 140 UTP C9H11N2O15P3 → GreA_mono_inact + GreB_mono_inact + Mfd_mono_inact + NusA_mono_inact + NusG_mono_inact + RpoZ_mono_inact + TU0-8855_DNA_neu + TU0-8855_mRNA + hRNAP_inact + 508 Diphosphate | several | - | - | -
TU0-8855_DNA_act_bind | TU0-8855_DNA_neu → TU0-8855_DNA_act | several | - | - | -
tscr_ini_TU0-8855 | RNAP_70 + TU0-8855_DNA_act + 5 ATP C10H12N5O13P3 + 4 CTP C9H12N3O14P3 + 4 GTP C10H12N5O14P3 + 3 UTP C9H11N2O15P3 → RpoD_mono_inact + 15 Diphosphate + transcr_ini_TU0-8855_cplx | several | - | - | -
TU0-8855_cleavage_cplx | RNase_III_dim + TU0-8855_mRNA ⇌ TU0-8855_mRNA_cleav_cplx | several | - | - | -
TU0-8855_cleavage | TU0-8855_mRNA_cleav_cplx + 123 H2O → RNase_III_dim_inact + 36 AMP C10H12N5O7P + b1715_v1_mRNA + b1716_v1_mRNA + 28 CMP C9H12N3O8P + 24 GMP C10H12N5O8P + 123 H+ + 34 UMP C9H11N2O9P | several | - | - | -
b1715_v1_mRNA_CONV | b1715_v1_mRNA → b1715_mRNA_1 | several | - | - | -
b1716_v1_mRNA_CONV | b1716_v1_mRNA → b1716_mRNA_1 | several | - | - | -
tscr_elo_TU0-8862_ini_rho_dep | GreA_mono + GreB_mono + Mfd_mono + NusA_mono + NusG_mono + Rho_hexa + RpoZ_mono + transcr_ini_TU0-8862_cplx ⇌ transcr_elo_TU0-8862_cplx | several | - | - | -
tscr_elo_term_TU0-8862_rho_dep | 253 ATP C10H12N5O13P3 + 240 CTP C9H12N3O14P3 + 275 GTP C10H12N5O14P3 + 3 H2O + transcr_elo_TU0-8862_cplx + 224 UTP C9H11N2O15P3 → GreA_mono_inact + GreB_mono_inact + Mfd_mono_inact + NusA_mono_inact + NusG_mono_inact + Rho_hexa_inact + RpoZ_mono_inact + TU0-8862_DNA_neu + 3 ADP C10H12N5O10P2 + b3384_v6_mRNA + 3 H+ + hRNAP_inact + 3 Phosphate + 989 Diphosphate | several | - | - | -
TU0-8862_DNA_act_bind | TU0-8862_DNA_neu → TU0-8862_DNA_act | several | - | - | -
tscr_ini_TU0-8862 | RNAP_70 + TU0-8862_DNA_act + 5 ATP C10H12N5O13P3 + 5 CTP C9H12N3O14P3 + 3 GTP C10H12N5O14P3 + 3 UTP C9H11N2O15P3 → RpoD_mono_inact + 15 Diphosphate + transcr_ini_TU0-8862_cplx | several | - | - | -
b3384_v6_mRNA_CONV | b3384_v6_mRNA → b3384_mRNA_1 | several | - | - | -
tl_ini_b3384_19_rib | b3384_mRNA_1 + 19 fmet_tRNA_met + 19 H2O + 19 rib_30_ini + 19 rib_50 → 19 IF1_inact + 19 IF2-GDP + 19 IF3_inact + 19 H+ + 19 Phosphate + rib_ini_b3384_19 | several | - | - | -
tl_ini_b3384_1_rib | b3384_mRNA_1 + fmet_tRNA_met + H2O + rib_30_ini + rib_50 → IF1_inact + IF2-GDP + IF3_inact + H+ + Phosphate + rib_ini_b3384_1 | several | - | - | -
tl_ini_b3384_9_rib | b3384_mRNA_1 + 9 fmet_tRNA_met + 9 H2O + 9 rib_30_ini + 9 rib_50 → 9 IF1_inact + 9 IF2-GDP + 9 IF3_inact + 9 H+ + 9 Phosphate + rib_ini_b3384_9 | several | - | - | -
tscr_elo_TU0-8864_ini_rho_dep | GreA_mono + GreB_mono + Mfd_mono + NusA_mono + NusG_mono + Rho_hexa + RpoZ_mono + transcr_ini_TU0-8864_cplx ⇌ transcr_elo_TU0-8864_cplx | several | - | - | -
tscr_elo_term_TU0-8864_rho_dep | 728 ATP C10H12N5O13P3 + 713 CTP C9H12N3O14P3 + 816 GTP C10H12N5O14P3 + 3 H2O + transcr_elo_TU0-8864_cplx + 712 UTP C9H11N2O15P3 → GreA_mono_inact + GreB_mono_inact + Mfd_mono_inact + NusA_mono_inact + NusG_mono_inact + Rho_hexa_inact + RpoZ_mono_inact + TU0-8864_DNA_neu + TU0-8864_mRNA + 3 ADP C10H12N5O10P2 + 3 H+ + hRNAP_inact + 3 Phosphate + 2966 Diphosphate | several | - | - | -
TU0-8864_DNA_act_bind | TU0-8864_DNA_neu → TU0-8864_DNA_act | several | - | - | -
tscr_ini_TU0-8864 | RNAP_70 + TU0-8864_DNA_act + 5 ATP C10H12N5O13P3 + 3 CTP C9H12N3O14P3 + 4 GTP C10H12N5O14P3 + 4 UTP C9H11N2O15P3 → RpoD_mono_inact + 15 Diphosphate + transcr_ini_TU0-8864_cplx | several | - | - | -
TU0-8864_cleavage_cplx | RNase_III_dim + TU0-8864_mRNA ⇌ TU0-8864_mRNA_cleav_cplx | several | - | - | -
TU0-8864_cleavage | TU0-8864_mRNA_cleav_cplx + 188 H2O → RNase_III_dim_inact + 49 AMP C10H12N5O7P + b1636_v1_mRNA + b1637_v1_mRNA + b1638_mRNA + 35 CMP C9H12N3O8P + 45 GMP C10H12N5O8P + 188 H+ + 57 UMP C9H11N2O9P | several | - | - | -
b1636_v1_mRNA_CONV | b1636_v1_mRNA → b1636_mRNA_1 | several | - | - | -
tl_ini_b1636_16_rib | b1636_mRNA_1 + 16 fmet_tRNA_met + 16 H2O + 16 rib_30_ini + 16 rib_50 → 16 IF1_inact + 16 IF2-GDP + 16 IF3_inact + 16 H+ + 16 Phosphate + rib_ini_b1636_16 | several | - | - | -
tl_ini_b1636_1_rib | b1636_mRNA_1 + fmet_tRNA_met + H2O + rib_30_ini + rib_50 → IF1_inact + IF2-GDP + IF3_inact + H+ + Phosphate + rib_ini_b1636_1 | several | - | - | -
tl_ini_b1636_8_rib | b1636_mRNA_1 + 8 fmet_tRNA_met + 8 H2O + 8 rib_30_ini + 8 rib_50 → 8 IF1_inact + 8 IF2-GDP + 8 IF3_inact + 8 H+ + 8 Phosphate + rib_ini_b1636_8 | several | - | - | -
b1637_v1_mRNA_CONV | b1637_v1_mRNA → b1637_mRNA_1 | several | - | - | -
tl_ini_b1637_12_rib | b1637_mRNA_1 + 12 fmet_tRNA_met + 12 H2O + 12 rib_30_ini + 12 rib_50 → 12 IF1_inact + 12 IF2-GDP + 12 IF3_inact + 12 H+ + 12 Phosphate + rib_ini_b1637_12 | several | - | - | -
tl_ini_b1637_1_rib | b1637_mRNA_1 + fmet_tRNA_met + H2O + rib_30_ini + rib_50 → IF1_inact + IF2-GDP + IF3_inact + H+ + Phosphate + rib_ini_b1637_1 | several | - | - | -
tl_ini_b1637_24_rib | b1637_mRNA_1 + 24 fmet_tRNA_met + 24 H2O + 24 rib_30_ini + 24 rib_50 → 24 IF1_inact + 24 IF2-GDP + 24 IF3_inact + 24 H+ + 24 Phosphate + rib_ini_b1637_24 | several | - | - | -
b1638_mRNA_CONV | b1638_mRNA → b1638_mRNA_1 | several | - | - | -
tl_ini_b1638_12_rib | b1638_mRNA_1 + 12 fmet_tRNA_met + 12 H2O + 12 rib_30_ini + 12 rib_50 → 12 IF1_inact + 12 IF2-GDP + 12 IF3_inact + 12 H+ + 12 Phosphate + rib_ini_b1638_12 | several | - | - | -
tl_ini_b1638_1_rib | b1638_mRNA_1 + fmet_tRNA_met + H2O + rib_30_ini + rib_50 → IF1_inact + IF2-GDP + IF3_inact + H+ + Phosphate + rib_ini_b1638_1 | several | - | - | -
tl_ini_b1638_6_rib | b1638_mRNA_1 + 6 fmet_tRNA_met + 6 H2O + 6 rib_30_ini + 6 rib_50 → 6 IF1_inact + 6 IF2-GDP + 6 IF3_inact + 6 H+ + 6 Phosphate + rib_ini_b1638_6 | several | - | - | -
tscr_elo_TU0-8865_ini_rho_dep | GreA_mono + GreB_mono + Mfd_mono + NusA_mono + NusG_mono + Rho_hexa + RpoZ_mono + transcr_ini_TU0-8865_cplx ⇌ transcr_elo_TU0-8865_cplx | several | - | - | -
tscr_elo_term_TU0-8865_rho_dep | 540 ATP C10H12N5O13P3 + 521 CTP C9H12N3O14P3 + 614 GTP C10H12N5O14P3 + 3 H2O + transcr_elo_TU0-8865_cplx + 509 UTP C9H11N2O15P3 → GreA_mono_inact + GreB_mono_inact + Mfd_mono_inact + NusA_mono_inact + NusG_mono_inact + Rho_hexa_inact + RpoZ_mono_inact + TU0-8865_DNA_neu + TU0-8865_mRNA + 3 ADP C10H12N5O10P2 + 3 H+ + hRNAP_inact + 3 Phosphate + 2181 Diphosphate | several | - | - | -
TU0-8865_DNA_act_bind | TU0-8865_DNA_neu → TU0-8865_DNA_act | several | - | - | -
tscr_ini_TU0-8865 | RNAP_70 + TU0-8865_DNA_act + 6 ATP C10H12N5O13P3 + 3 CTP C9H12N3O14P3 + 4 GTP C10H12N5O14P3 + 3 UTP C9H11N2O15P3 → RpoD_mono_inact + 15 Diphosphate + transcr_ini_TU0-8865_cplx | several | - | - | -
TU0-8865_cleavage_cplx | RNase_III_dim + TU0-8865_mRNA ⇌ TU0-8865_mRNA_cleav_cplx | several | - | - | -
TU0-8865_cleavage | TU0-8865_mRNA_cleav_cplx + 59 H2O → RNase_III_dim_inact + 17 AMP C10H12N5O7P + b1636_mRNA + b1637_mRNA + 10 CMP C9H12N3O8P + 17 GMP C10H12N5O8P + 59 H+ + 14 UMP C9H11N2O9P | several | - | - | -
b1636_mRNA_CONV | b1636_mRNA → b1636_mRNA_1 | several | - | - | -
b1637_mRNA_CONV | b1637_mRNA → b1637_mRNA_1 | several | - | - | -
b3214_maturation2 | b3214_def_map_cplx + 26 H2O → Def_mono_inact + Map_mono_inact + 8 ala-L + asn-L + b3214 [mitochondrion] + cys-L + for + ile-L + 2 leu-L + 2 lys-L + 2 met-L + 3 phe-L + 2 ser-L + 2 thr-L + val-L | several | - | - | -
b3251_fold_GroEL/ES_2 | b3251_m_GroEL.(7)ATP.transGroES + 7 H2O → MreB_GroEL.(7)ADP.transGroES + 7 H+ + 7 Phosphate | several | - | - | -
b3251_fold_GroEL/ES_3 | MreB_GroEL.(7)ADP.transGroES → GroEL.(7)ADP.transGroES + MreB_mono | several | - | - | -
b3260_fold_GroEL/ES_2 | b3260_m_GroEL.(7)ATP.transGroES + 7 H2O → DusB_GroEL.(7)ADP.transGroES + 7 H+ + 7 Phosphate | several | - | - | -
b3260_fold_GroEL/ES_3 | DusB_GroEL.(7)ADP.transGroES → DusB_mono + GroEL.(7)ADP.transGroES | several | - | - | -
Dus_gen_FORMb | DusB_mono → Dus_gen | several | - | - | -
b3287_fold_spon | b3287_m_Fe → Def_mono | several | - | - | -
b3295_fold_GroEL/ES_2 | b3295_m_GroEL.(7)ATP.transGroES + 7 H2O → RpoA_GroEL.(7)ADP.transGroES + 7 H+ + 7 Phosphate | several | - | - | -
b3295_fold_GroEL/ES_3 | RpoA_GroEL.(7)ADP.transGroES → GroEL.(7)ADP.transGroES + RpoA_mono | several | - | - | -
b3340_fold_GroEL/ES_2 | b3340_m_GroEL.(7)ATP.transGroES + 7 H2O → FusA_GroEL.(7)ADP.transGroES + 7 H+ + 7 Phosphate | several | - | - | -
b3340_fold_GroEL/ES_3 | FusA_GroEL.(7)ADP.transGroES → FusA_mono + GroEL.(7)ADP.transGroES | several | - | - | -
b3390_fold_GroEL/ES_2 | b3390_m_GroEL.(7)ATP.transGroES + 7 H2O → AroK_GroEL.(7)ADP.transGroES + 7 H+ + 7 Phosphate | several | - | - | -
b3390_fold_GroEL/ES_3 | AroK_GroEL.(7)ADP.transGroES → AroK_mono + GroEL.(7)ADP.transGroES | several | - | - | -
b3433_fold_GroEL/ES_2 | b3433_m_GroEL.(7)ATP.transGroES + 7 H2O → Asd_GroEL.(7)ADP.transGroES + 7 H+ + 7 Phosphate | several | - | - | -
b3433_fold_GroEL/ES_3 | Asd_GroEL.(7)ADP.transGroES → Asd_mono + GroEL.(7)ADP.transGroES | several | - | - | -
b3605_fold_GroEL/ES_2 | b3605_m_GroEL.(7)ATP.transGroES + 7 H2O → LldD_GroEL.(7)ADP.transGroES + 7 H+ + 7 Phosphate | several | - | - | -
b3605_fold_GroEL/ES_3 | LldD_GroEL.(7)ADP.transGroES → GroEL.(7)ADP.transGroES + LldD_mono | several | - | - | -
b3607_fold_GroEL/ES_2 | b3607_m_GroEL.(7)ATP.transGroES + 7 H2O → CysE_GroEL.(7)ADP.transGroES + 7 H+ + 7 Phosphate | several | - | - | -
b3607_fold_GroEL/ES_3 | CysE_GroEL.(7)ADP.transGroES → CysE_mono + GroEL.(7)ADP.transGroES | several | - | - | -
b3649_fold_spon | b3649_m_Mg → RpoZ_mono | several | - | - | -
tscr_elo_TU00001_ini_rho_dep | GreA_mono + GreB_mono + Mfd_mono + NusA_mono + NusG_mono + Rho_hexa + RpoZ_mono + transcr_ini_TU00001_cplx ⇌ transcr_elo_TU00001_cplx | several | - | - | -
tscr_elo_term_TU00001_rho_dep | 1156 ATP C10H12N5O13P3 + 1259 CTP C9H12N3O14P3 + 1322 GTP C10H12N5O14P3 + 3 H2O + transcr_elo_TU00001_cplx + 1105 UTP C9H11N2O15P3 → GreA_mono_inact + GreB_mono_inact + Mfd_mono_inact + NusA_mono_inact + NusG_mono_inact + Rho_hexa_inact + RpoZ_mono_inact + TU00001_DNA_neu + TU00001_mRNA + 3 ADP C10H12N5O10P2 + 3 H+ + hRNAP_inact + 3 Phosphate + 4839 Diphosphate | several | - | - | -
TU00001_DNA_act_bind | TU00001_DNA_neu → TU00001_DNA_act | several | - | - | -
tscr_ini_TU00001 | RNAP_70 + TU00001_DNA_act + 7 ATP C10H12N5O13P3 + 3 CTP C9H12N3O14P3 + 4 GTP C10H12N5O14P3 + 2 UTP C9H11N2O15P3 → RpoD_mono_inact + 15 Diphosphate + transcr_ini_TU00001_cplx | several | - | - | -
TU00001_cleavage_cplx | RNase_III_dim + TU00001_mRNA ⇌ TU00001_mRNA_cleav_cplx | several | - | - | -
TU00001_cleavage | TU00001_mRNA_cleav_cplx + 213 H2O → RNase_III_dim_inact + 47 AMP C10H12N5O7P + b4014_mRNA + b4015_mRNA + b4016_mRNA + 64 CMP C9H12N3O8P + 56 GMP C10H12N5O8P + 213 H+ + 44 UMP C9H11N2O9P | several | - | - | -
b4014_mRNA_CONV | b4014_mRNA → b4014_mRNA_1 | several | - | - | -
tl_ini_b4014_15_rib | b4014_mRNA_1 + 15 fmet_tRNA_met + 15 H2O + 15 rib_30_ini + 15 rib_50 → 15 IF1_inact + 15 IF2-GDP + 15 IF3_inact + 15 H+ + 15 Phosphate + rib_ini_b4014_15 | several | - | - | -
tl_ini_b4014_1_rib | b4014_mRNA_1 + fmet_tRNA_met + H2O + rib_30_ini + rib_50 → IF1_inact + IF2-GDP + IF3_inact + H+ + Phosphate + rib_ini_b4014_1 | several | - | - | -
tl_ini_b4014_31_rib | b4014_mRNA_1 + 31 fmet_tRNA_met + 31 H2O + 31 rib_30_ini + 31 rib_50 → 31 IF1_inact + 31 IF2-GDP + 31 IF3_inact + 31 H+ + 31 Phosphate + rib_ini_b4014_31 | several | - | - | -
b4015_mRNA_CONV | b4015_mRNA → b4015_mRNA_1 | several | - | - | -
tl_ini_b4015_12_rib | b4015_mRNA_1 + 12 fmet_tRNA_met + 12 H2O + 12 rib_30_ini + 12 rib_50 → 12 IF1_inact + 12 IF2-GDP + 12 IF3_inact + 12 H+ + 12 Phosphate + rib_ini_b4015_12 | several | - | - | -
tl_ini_b4015_1_rib | b4015_mRNA_1 + fmet_tRNA_met + H2O + rib_30_ini + rib_50 → IF1_inact + IF2-GDP + IF3_inact + H+ + Phosphate + rib_ini_b4015_1 | several | - | - | -
tl_ini_b4015_25_rib | b4015_mRNA_1 + 25 fmet_tRNA_met + 25 H2O + 25 rib_30_ini + 25 rib_50 → 25 IF1_inact + 25 IF2-GDP + 25 IF3_inact + 25 H+ + 25 Phosphate + rib_ini_b4015_25 | several | - | - | -
b4016_mRNA_CONV | b4016_mRNA → b4016_mRNA_1 | several | - | - | -
tl_ini_b4016_17_rib | b4016_mRNA_1 + 17 fmet_tRNA_met + 17 H2O + 17 rib_30_ini + 17 rib_50 → 17 IF1_inact + 17 IF2-GDP + 17 IF3_inact + 17 H+ + 17 Phosphate + rib_ini_b4016_17 | several | - | - | -